Path2Models BMID000000142378: Butanoate metabolism
Organism: Sulfurospirillum barnesii (strain ATCC 700032 / DSM 10660 / SES-3)
3 reactions and 8 genes.
The model assigns no subsystems; reactions are grouped by the KEGG pathway of their KEGG reaction, so a group may be only a fragment of its pathway. Arrows are two-way because the pipeline did not curate directions.

reaction | equation | compartment | EC | gene rule | PMID
MNXR35686_i: Succinate:ubiquinone oxidoreductase | succinate(2-) + Ubiquinone ⇌ Ubiquinol + fumarate(2-) | intracellular | 1.3.5.1 | Sulba_0439 or Sulba_0440 or Sulba_0441 or Sulba_0737 or Sulba_0738 | -
MNXR392_i: pyruvate:pyruvate acetaldehydetransferase (decarboxylating) | H(+) + 2 pyruvate ⇌ CO(2) + 2-acetyllactate | intracellular | 2.2.1.6, 4.1.3.18 | Sulba_1308 or Sulba_1309 | -
MNXR56605_i: pyruvate:ferredoxin 2-oxidoreductase (CoA-acetylating) | H(+) + CO(2) + reduced ferredoxin + acetyl-CoA(4-) ⇌ CoA + oxidized ferredoxin + pyruvate | intracellular | 1.2.7.-, 1.2.7.1 | Sulba_2012 | -